Indole alkaloid biosynthesis in Aspergillus oryzae (strain ATCC 42149 / RIB 40)
Subsystem of Path2Models BMID000000141108, a genome-scale metabolic model of Aspergillus oryzae (strain ATCC 42149 / RIB 40). It holds 1 reaction and 1 gene.
The model assigns no subsystems; reactions are grouped by the KEGG pathway of their KEGG reaction, so a group may be only a fragment of its pathway. Arrows are two-way because the pipeline did not curate directions.

1. L-Tryptophan decarboxy-lyase, EC 4.1.1.28
   H(+) + L-tryptophan zwitterion <=> CO(2) + tryptaminium  (intracellular)
   Genes: AOR_1_88074